A KEGG organism pathway
Organism: Elizabethkingia sp. M8 (Prokaryotes > Bacteria > Bacteroidota > Elizabethkingia)
The steps and any description are KEGG's general ones. This genome's genes are matched to them by orthology.

[Reactions]
  Chloroacetic acid => Glycolate. Chloroacetic acid + H2O <=> Glycolate + Hydrochloric acid (R05287, EC 3.8.1.2). Catalysed by 2-haloacid dehalogenase: JCR23_04120.
  trans-3-Chloro-2-propene-1-ol => trans-3-Chloroallyl aldehyde. trans-3-Chloro-2-propene-1-ol + NAD+ <=> trans-3-Chloroallyl aldehyde + NADH + H+ (R05233, EC 1.1.1.1). Catalysed by alcohol dehydrogenase, propanol-preferring: adhP (JCR23_06675).
  cis-3-Chloro-2-propene-1-ol => cis-3-Chloroallyl aldehyde. cis-3-Chloro-2-propene-1-ol + NAD+ <=> cis-3-Chloroallyl aldehyde + NADH + H+ (R05234, EC 1.1.1.1). Catalysed by alcohol dehydrogenase, propanol-preferring: adhP.

The pathway described above: Chloroalkane and chloroalkene degradation - Elizabethkingia sp. M8
KEGG pathway eliz00625
Class: Metabolism > Xenobiotics biodegradation and metabolism
